Mycobacterium tuberculosis-GEM_v2.0 (guisantagui/thesisRepo): Phenolic glycolipid biosynthesis
Organism: Mycobacterium tuberculosis
3 reactions and 3 genes.

1. RPPDIMAS
   DTDP-L-rhamnose + Phenol phthiocerol dimycocerosate (Mtb) → H+ + DTDP C10H13N2O11P2 + Rhamnose phenol phthiocerol dimycocerosate (Mtb)  (cytoplasm)
   Genes: Rv2962c

2. RRPPDIMAS
   DTDP-L-rhamnose + Rhamnose phenol phthiocerol dimycocerosate (Mtb) → H+ + DTDP C10H13N2O11P2 + Rhamnose rhamnose phenol phthiocerol dimycocerosate (Mtb)  (cytoplasm)
   Genes: Rv2958c

3. FRRPPDIMAS
   GDP-L-fucose + Rhamnose rhamnose phenol phthiocerol dimycocerosate (Mtb) → H+ + GDP C10H12N5O11P2 + Fucose rhamnose rhamnose phenol phthiocerol dimycocerosate (Mtb)  (cytoplasm)
   Genes: Rv2957

Genes: Rv2957, Rv2962c, Rv2958c